GCA_003086385 (mjrimon/Sulfolobus-panGEM): glycogen degradation I
Organism: an organism or community that the file does not name
4 reactions and 1 gene.
The model file names no subsystems; reactions are grouped by the subsystem or pathway that their identifiers have in BiGG, VMH, KEGG or MetaCyc, so a group may be only a fragment of its pathway.

reaction | equation | compartment | EC | gene rule | PMID
rxn08126_c0: Amylomaltase (maltotriose) | Maltose + Amylotriose ⇌ D-Glucose + Maltotetraose | cytosol | 3.2.1.33, 2.4.1.25, 2.4.1.3 | gp_WP_011278046_1 | -
rxn08127_c0: Amylomaltase (maltotetraose) | Maltose + Maltotetraose ⇌ D-Glucose + Maltopentaose | cytosol | 3.2.1.33, 2.4.1.25, 2.4.1.3 | gp_WP_011278046_1 | -
rxn08128_c0: Amylomaltase (maltopentaose) | Maltose + Maltopentaose ⇌ D-Glucose + Maltohexaose | cytosol | 3.2.1.33, 2.4.1.25, 2.4.1.3 | gp_WP_011278046_1 | -
rxn08129_c0: Amylomaltase (maltohexaose) | Maltose + Maltohexaose ⇌ D-Glucose + Maltoheptaose | cytosol | 3.2.1.33, 2.4.1.25, 2.4.1.3 | gp_WP_011278046_1 | -